AGORA2 Stenotrophomonas maltophilia K279a: Nucleotide sugar metabolism
Organism: Stenotrophomonas maltophilia K279a
5 reactions and 11 genes.

1. GTP:alpha-D-glucose-1-phosphate guanylyltransferase
   D-Glucose 1-phosphate + GTP + H+ -> GDP-glucose + Diphosphate  (cytosol)
   Genes: WP_012479685.1 or SMLT_RS07910

2. CDP-3,6-dideoxy-D-glucose 2-epimerase
   CDP-3,6-dideoxy-D-glucose <-> CDP-3,6-dideoxy-D-mannose  (cytosol)
   Genes: SMLT_RS03375 or WP_005408042.1

3. Glucose-1-Phosphate Thymidylyltransferase, EC 2.7.7.24
   dTTP + D-Glucose 1-phosphate + H+ -> dTDP-glucose(2-) + Diphosphate  (cytosol)
   Genes: SMLT_RS03090 or WP_012479084.1 or SMLT_RS01010

4. DTDPglucose 4, 6-Dehydratase, EC 4.2.1.46
   dTDP-glucose(2-) -> dTDP-4-dehydro-6-deoxy-alpha-D-glucose(2-) + H2O  (cytosol)
   Genes: WP_012479083.1 or SMLT_RS03085

5. ATP:D-ribose-5-phosphate 1-phosphotransferase
   ATP + alpha-D-Ribose 5-phosphate <-> ADP + H+ + D-Ribose 1,5-bisphosphate  (cytosol)
   Genes: K7574_RS00235 [WP_005407490.1] or SMLT_RS00400